Cardiolipin Biosynthesis CL(13:0/13:0/18:2(9Z,11Z)/18:2(9Z,11Z)) (SMP0303171)

Organism: Mus musculus
Category: Metabolite Pathway / Metabolic

Summary:
Cardiolipin (CL) is an important component of the inner mitochondrial membrane where it constitutes about 20% of the total lipid composition. It is essential for the optimal function of numerous enzymes that are involved in mitochondrial energy metabolism (Wikipedia). Cardiolipin biosynthesis occurs mainly in the mitochondria, but there also exists an alternative synthesis route for CDP-diacylglycerol that takes place in the endoplasmic reticulum. This second route may supplement this pathway. All membrane-localized enzymes are coloured dark green in the image. First, dihydroxyacetone phosphate (or glycerone phosphate) from glycolysis is used by the cytosolic enzyme glycerol-3-phosphate dehydrogenase [NAD(+)] to synthesize sn-glycerol 3-phosphate. Second, the mitochondrial outer membrane enzyme glycerol-3-phosphate acyltransferase esterifies an acyl-group to the sn-1 position of sn-glycerol 3-phosphate to form 1-acyl-sn-glycerol 3-phosphate (lysophosphatidic acid or LPA). Third, the enzyme 1-acyl-sn-glycerol-3-phosphate acyltransferase converts LPA into phosphatidic acid (PA or 1,2-diacyl-sn-glycerol 3-phosphate) by esterifying an acyl-group to the sn-2 position of the glycerol backbone. PA is then transferred to the inner mitochondrial membrane to continue cardiolipin synthesis. Fourth, magnesium-dependent phosphatidate cytidylyltransferase catalyzes the conversion of PA into CDP-diacylglycerol. Fifth, CDP-diacylglycerol--glycerol-3-phosphate 3-phosphatidyltransferase synthesizes phosphatidylglycerophosphate (PGP). Sixth, phosphatidylglycerophosphatase and protein-tyrosine phosphatase dephosphorylates PGP to form phosphatidylglycerol (PG). Last, cardiolipin synthase catalyzes the synthesis of cardiolipin by transferring a phosphatidyl group from a second CDP-diacylglycerol to PG. It requires a divalent metal cation cofactor.

Reactions among these elements:
1. Dihydroxyacetone phosphate + NADH => Glycerol 3-phosphate + NAD; enzyme: Glycerol-3-phosphate dehydrogenase [NAD(+)], cytoplasmic (Gpd1)

Proteins:
Glycerol-3-phosphate dehydrogenase [NAD(+)], cytoplasmic (Gpd1, P13707); Glycerol-3-phosphate dehydrogenase [NAD(+)], cytoplasmic (Gpd1, Q5DTS5); 1-Acyl-sn-glycerol-3-phosphate acyltransferase epsilon (Agpat5, Q9D1E8); 1-acyl-sn-glycerol-3-phosphate acyltransferase epsilon (Agpat5, Q8CGN6); Phosphatidate cytidylyltransferase 2 (Cds2, Q99L43); Phosphatidate cytidylyltransferase 2 (Cds2, Q6NSU1); CDP-diacylglycerol--glycerol-3-phosphate 3-phosphatidyltransferase, mitochondrial (Pgs1, Q8BHF7); CDP-diacylglycerol--glycerol-3-phosphate 3-phosphatidyltransferase, mitochondrial (Pgs1, Q8R4R7); Phosphatidylglycerophosphatase and protein-tyrosine phosphatase 1 (Ptpmt1, Q66GT5); Phosphatidylglycerophosphatase and protein-tyrosine phosphatase 1 (Ptpmt1, Q9D622); Glycerol-3-phosphate acyltransferase; Cardiolipin synthase

Genes in the diagram:
Gpam, Crls1

Metabolites:
CDP-DG(18:2(9Z,11Z)/18:2(9Z,11Z)); Coenzyme A; Cytidine monophosphate; Cytidine triphosphate; Dihydroxyacetone phosphate; Glycerol 3-phosphate; Hydrogen Ion; NAD; NADH; PG(16:0/16:0); Phosphate; Pyrophosphate; Tridecanoyl-CoA; Water

References:
PMID 3027100, PMID 3755721, PMID 3015943, PMID 1721057, PMID 16682971, PMID 16141072